Model Exported from COBRA Toolbox (hongzhonglu/yeast_GEM_multi_omics_analysis): tRNA metabolism
Organism: Saccharomyces cerevisiae S288C
27 reactions and 29 genes.

1. alanyl-tRNA synthetase (r_0157)
   ATP + L-alanine + tRNA(Ala) => Ala-tRNA(Ala) + AMP + diphosphate  (cytoplasm)
   Genes: ALA1

2. arginyl-tRNA synthetase (r_0209)
   ATP + L-arginine + tRNA(Arg) => AMP + Arg-tRNA(Arg) + diphosphate  (cytoplasm)
   Genes: YDR341C

3. arginyl-tRNA synthetase (r_0210)
   ATP + L-arginine + tRNA(Arg) => AMP + Arg-tRNA(Arg) + diphosphate  (cytoplasm)
   Genes: MSR1

4. Asparaginyl-tRNA synthetase (r_0212)
   ATP + L-asparagine + tRNA(Asn) => AMP + Asn-tRNA(Asn) + diphosphate  (cytoplasm)
   Genes: DED81

5. asparaginyl-tRNA synthetase, miotchondrial (r_0213)
   ATP + L-asparagine + tRNA(Asn) => AMP + Asn-tRNA(Asn) + diphosphate  (cytoplasm)
   Genes: SLM5

6. Aspartyl-tRNA synthetase (r_0220)
   ATP + L-aspartate + tRNA(Asp) => AMP + Asp-tRNA(Asp) + diphosphate  (cytoplasm)
   Genes: DPS1

7. cysteinyl-tRNA synthetase (r_0313)
   ATP + L-cysteine + tRNA(Cys) => AMP + Cys-tRNA(Cys) + diphosphate  (cytoplasm)
   Genes: CRS1

8. glutaminyl-tRNA synthetase (r_0478)
   ATP + L-glutamine + tRNA(Gln) => AMP + diphosphate + Gln-tRNA(Gln)  (cytoplasm)
   Genes: GLN4

9. glutamyl-tRNA synthetase (r_0479)
   ATP + L-glutamate + tRNA(Glu) => AMP + diphosphate + Glu-tRNA(Glu)  (cytoplasm)
   Genes: GUS1

10. glycyl-tRNA synthetase (r_0512)
   ATP + L-glycine + tRNA(Gly) => AMP + diphosphate + Gly-tRNA(Gly)  (cytoplasm)
   Genes: GRS1 or GRS2

11. histidyl-tRNA synthetase (r_0539)
   ATP + L-histidine + tRNA(His) => AMP + diphosphate + His-tRNA(His)  (cytoplasm)
   Genes: HTS1

12. isoleucyl-tRNA synthetase (r_0665)
   ATP + L-isoleucine + tRNA(Ile) => AMP + diphosphate + Ile-tRNA(Ile)  (cytoplasm)
   Genes: ILS1

13. leucyl-tRNA synthetase (r_0701)
   ATP + L-leucine + tRNA(Leu) => AMP + diphosphate + Leu-tRNA(Leu)  (cytoplasm)
   Genes: CDC60

14. lysyl-tRNA synthetase (r_0711)
   ATP + L-lysine + tRNA(Lys) => AMP + diphosphate + Lys-tRNA(Lys)  (cytoplasm)
   Genes: KRS1

15. lysyl-tRNA synthetase (r_0712)
   ATP + L-lysine + tRNA(Lys) => AMP + diphosphate + Lys-tRNA(Lys)  (cytoplasm)
   Genes: MSK1

16. methionyl-tRNA synthetase (r_0729)
   ATP + L-methionine + tRNA(Met) => AMP + diphosphate + Met-tRNA(Met)  (cytoplasm)
   Genes: MES1

17. methionyl-tRNA synthetase (r_0730)
   ATP + L-methionine + tRNA(Met) => AMP + diphosphate + Met-tRNA(Met)  (cytoplasm)
   Genes: MSM1

18. phenylalanyl-tRNA synthetase (r_0852)
   ATP + L-phenylalanine + tRNA(Phe) => AMP + diphosphate + Phe-tRNA(Phe)  (cytoplasm)
   Genes: FRS2 and FRS1

19. prolyl-tRNA synthetase (r_0941)
   ATP + L-proline + tRNA(Pro) => AMP + diphosphate + Pro-tRNA(Pro)  (cytoplasm)
   Genes: YHR020W
   Note: model.S(601,719) curated (PR #222)

20. seryl-tRNA synthetase (r_0995)
   ATP + L-serine + tRNA(Ser) => AMP + diphosphate + Ser-tRNA(Ser)  (cytoplasm)
   Genes: SES1 or DIA4

21. threonyl-tRNA synthetase (r_1042)
   ATP + L-threonine + tRNA(Thr) => AMP + diphosphate + Thr-tRNA(Thr)  (cytoplasm)
   Genes: THS1

22. threonyl-tRNA synthetase (r_1043)
   ATP + L-threonine + tRNA(Thr) => AMP + diphosphate + Thr-tRNA(Thr)  (cytoplasm)
   Genes: MST1

23. tryptophanyl-tRNA synthetase (r_1057)
   ATP + L-tryptophan + tRNA(Trp) => AMP + diphosphate + Trp-tRNA(Trp)  (cytoplasm)
   Genes: WRS1

24. tyrosyl-tRNA synthetase (r_1066)
   ATP + L-tyrosine + tRNA(Tyr) => AMP + diphosphate + Tyr-tRNA(Tyr)  (cytoplasm)
   Genes: TYS1

25. tyrosyl-tRNA synthetase (r_1067)
   ATP + L-tyrosine + tRNA(Tyr) => AMP + diphosphate + Tyr-tRNA(Tyr)  (cytoplasm)
   Genes: MSY1

26. valyl-tRNA synthetase (r_1089)
   ATP + L-valine + tRNA(Val) => AMP + diphosphate + Val-tRNA(Val)  (cytoplasm)
   Genes: VAS1

27. valyl-tRNA synthetase (r_1090)
   ATP + L-valine + tRNA(Val) => AMP + diphosphate + Val-tRNA(Val)  (cytoplasm)
   Genes: VAS1

Genes: ALA1, YDR341C, MSR1, DED81, SLM5, DPS1, CRS1, GLN4, GUS1, GRS1, GRS2, HTS1, ILS1, CDC60, KRS1, MSK1, MES1, MSM1, FRS2, FRS1, YHR020W, SES1, DIA4, THS1, MST1, WRS1, TYS1, MSY1, VAS1